AGORA2 Salmonella enterica subsp enterica serovar Enteritidis str 13 1: Glycerophospholipid metabolism (part 1 of 2)
Organism: Salmonella enterica subsp enterica serovar Enteritidis str 13 1
203 reactions and 68 genes.

- 1-Alkenyl-2-acylglycerol + CDPcholine ⇌ Choline plasmalogen + CMP + H+ in the cytosol. CDPcholine:1-alkenyl-2-acylglycerol cholinephosphotransferase, encoded by WP_000039997.1.
- 1-alkyl-sn-glycerol 3-phosphate(1-) + Acetyl-CoA + H+ ⇌ 2-Acetyl-1-alkyl-sn-glycero-3-phosphate + CoA in the cytosol. Acetyl-CoA:1-alkyl-sn-glycero-3-phosphate 2-O-acetyltransferase, encoded by SEE13_RS45275 or WP_001263889.1.
- 14-methyl-hexa-decanoyl-ACP + CoA ⇌ acyl carrier protein + fa12coa,Anteiso-C17:0 CoA Anteisoheptadecanoyl-CoA in the cytosol. 14-methyl-hexa-decanoyl-ACP[acyl-carrier-protein] transferase (EC 2.3.1.180), encoded by WP_000191342.1 or SEE13_RS45855.
- 2-methylbutanoyl-CoA(4-) + acyl carrier protein ⇌ 2-methylbutanoyl-ACP,2-methylbutyryl-ACP + CoA in the cytosol. 2-methylbutanoyl-CoA[acyl-carrier-protein] transferase (EC 2.3.1.180), encoded by SEE13_RS45855 or WP_000191342.1.
- 12-methyl-tetra-decanoyl-ACP + CoA ⇌ acyl carrier protein + fa4coa,Anteiso-C15:0 CoA Anteisopentadecanoyl-CoA in the cytosol. 12-methyl-tetra-decanoyl-ACP[acyl-carrier-protein] transferase (EC 2.3.1.180), encoded by WP_000191342.1 or SEE13_RS45855.
- acyl carrier protein + isobutyryl-CoA(4-) ⇌ 2-methylpropionyl-ACP,isobutyryl-ACP + CoA in the cytosol. 2-methylpropionyl-CoA[acyl-carrier-protein] transferase (EC 2.3.1.180), encoded by WP_000191342.1 or SEE13_RS45855.
- 14-methyl-pentadecanoyl-ACP + CoA ⇌ acyl carrier protein + fa6coa,Iso-C16:0 CoA Isohexadecanoyl-CoA in the cytosol. 14-methyl-pentadecanoyl-ACP[acyl-carrier-protein] transferase (EC 2.3.1.180), encoded by WP_000191342.1 or SEE13_RS45855.
- 15-methyl-hexa-decanoyl-ACP + CoA ⇌ acyl carrier protein + fa11coa, Iso-C17:0 CoA Isoheptadecanoyl-CoA in the cytosol. 15-methyl-hexa-decanoyl-ACP[acyl-carrier-protein] transferase (EC 2.3.1.180), encoded by WP_000191342.1 or SEE13_RS45855.
- 13-methyl-tetra-decanoyl-ACP + CoA ⇌ acyl carrier protein + fa3coa,Iso-C15:0 CoA Isopentadecanoyl-CoA in the cytosol. 13-methyl-tetra-decanoyl-ACP[acyl-carrier-protein] transferase (EC 2.3.1.180), encoded by WP_000191342.1 or SEE13_RS45855.
- 12-methyl-tridecanoyl-ACP + CoA ⇌ acyl carrier protein + fa1coa,Iso-C14:0 CoA Isotetradecanoyl-CoA in the cytosol. 12-methyl-tridecanoyl-ACP[acyl-carrier-protein] transferase (EC 2.3.1.180), encoded by SEE13_RS45855 or WP_000191342.1.
- acyl carrier protein + Isovaleryl-CoA ⇌ 3-methylbutanoyl-ACP,isovaleryl-ACP + CoA in the cytosol. 3-methylbutanoyl-CoA[acyl-carrier-protein] transferase (EC 2.3.1.180), encoded by WP_000191342.1 or SEE13_RS45855.
- CoA + Palmitoyl-ACP (n-C16:0ACP) ⇌ acyl carrier protein + Palmitoyl-CoA (n-C16:0CoA) in the cytosol. hexadecanoyl-ACP[acyl-carrier-protein] transferase (EC 2.3.1.180), encoded by SEE13_RS45855 or WP_000191342.1.
- CoA + Octadecanoyl-ACP (n-C18:0ACP) ⇌ acyl carrier protein + Stearoyl-CoA (n-C18:0CoA) in the cytosol. stearyl-ACP[acyl-carrier-protein] transferase (EC 2.3.1.180), encoded by WP_000191342.1 or SEE13_RS45855.
- CoA + Myristoyl-ACP (n-C14:0ACP) ⇌ acyl carrier protein + Tetradecanoyl-CoA (n-C14:0CoA) in the cytosol. tetradecanoyl-ACP[acyl-carrier-protein] transferase (EC 2.3.1.180), encoded by SEE13_RS45855 or WP_000191342.1.
- 1-tetradecanoyl-sn-glycerol 3-phosphate + Tetradecanoyl-CoA (n-C14:0CoA) → CoA + 1,2-ditetradecanoyl-sn-glycerol 3-phosphate in the cytosol. myristoyl-1-acylglycerol-3-phosphate O-acyltransferase (EC 2.3.1.51), encoded by WP_000965730.1 or SEE13_RS27260.
- CTP + H+ + 1,2-ditetradecanoyl-sn-glycerol 3-phosphate → CDP-1,2-ditetradecanoylglycerol + Diphosphate in the cytosol. CDP-diacylglycerol synthetase (n-C14:0) (EC 2.7.7.41), encoded by SEE13_RS43765 or WP_000922422.1.
- CDP-1,2-ditetradecanoylglycerol + H2O → CMP + 2 H+ + 1,2-ditetradecanoyl-sn-glycerol 3-phosphate in the cytosol. CDP-Diacylglycerol pyrophostatase (n-C14:0) (EC 3.6.1.26), encoded by SEE13_RS27690 or WP_000750762.1.
- CDP-1,2-ditetradecanoylglycerol + Glycerol 3-phosphate → CMP + H+ + Phosphatidylglycerophosphate (ditetradecanoyl, n-C14:0) in the cytosol. Phosphatidylglycerol synthase (n-C14:0) (EC 2.7.8.5), encoded by WP_001160192.1 or SEE13_RS39985.
- H2O + Phosphatidylglycerophosphate (ditetradecanoyl, n-C14:0) → Phosphatidylglycerol (ditetradecanoyl, n-C14:0) + phosphate in the cytosol. phosphatidylglycerol phosphate phosphatase (n-C14:0) (EC 3.1.3.27), encoded by (WP_000154063.1 or SEE13_RS25750) or (SEE13_RS41020 or WP_000948651.1).
- 2 Phosphatidylglycerol (ditetradecanoyl, n-C14:0) ⇌ cardiolipin (tetratetradecanoyl, n-C14:0) + Glycerol in the cytosol. myristoyl-cardiolipin synthase (EC 2.7.8.-), encoded by SEE13_RS38315 or SEE13_RS35745.
- 2 Phosphatidylglycerol (dihexadecanoyl, n-C16:0) ⇌ cardiolipin (tetrahexadecanoyl, n-C16:0) + Glycerol in the cytosol. palmitoyl-cardiolipin synthase (EC 2.7.8.-), encoded by SEE13_RS38315 or SEE13_RS35745.
- 2 Phosphatidylglycerol (dioctadecanoyl, n-C18:0) ⇌ cardiolipin (tetraoctadecanoyl, n-C18:0) + Glycerol in the cytosol. stearoyl-cardiolipin synthase (EC 2.7.8.-), encoded by SEE13_RS38315 or SEE13_RS35745.
- 2 Phosphatidylglycerol (12-methyl-tetradecanoyl, anteiso-C15) ⇌ cardiolipin (12-methyl-tetradecanoyl, anteiso-C15) + Glycerol in the cytosol. anteisopentadecanoyl-cardiolipin synthase (EC 2.7.8.-), encoded by SEE13_RS38315 or SEE13_RS35745.
- 2 Phosphatidylglycerol (14-methyl-hexadecanoyl, anteiso-C17) ⇌ cardiolipin (14-methyl-hexadecanoyl, anteiso-C17) + Glycerol in the cytosol. anteisoheptadecanoyl-cardiolipin synthase (EC 2.7.8.-), encoded by SEE13_RS35745 or SEE13_RS38315.
- 2 Phosphatidylglycerol (12-methyltridecanoyl, iso-C14) ⇌ cardiolipin (12-methyl-tridecanoyl, iso-C14) + Glycerol in the cytosol. isotetradecanoyl-cardiolipin synthase (EC 2.7.8.-), encoded by SEE13_RS35745 or SEE13_RS38315.
- 2 Phosphatidylglycerol (13-methyltetradecanoyl, iso-C15) ⇌ cardiolipin (13-methyl-tetradecanoyl, iso-C15) + Glycerol in the cytosol. isopentadecanoyl-cardiolipin synthase (EC 2.7.8.-), encoded by SEE13_RS35745 or SEE13_RS38315.
- 2 Phosphatidylglycerol (14-methylpentadecanoyl, iso-C16) ⇌ cardiolipin (14-methyl-pentadecanoyl, iso-C16) + Glycerol in the cytosol. isohexadecanoyl-cardiolipin synthase (EC 2.7.8.-), encoded by SEE13_RS38315 or SEE13_RS35745.
- 2 Phosphatidylglycerol (15-methyl-hexadecanoyl, iso-C17) ⇌ cardiolipin (15-methyl-hexadecanoyl, iso-C17) + Glycerol in the cytosol. isoheptadecanoyl-cardiolipin synthase (EC 2.7.8.-), encoded by SEE13_RS35745 or SEE13_RS38315.
- Glycerol + NAD+ → glycerone + H+ + NADH in the cytosol. Glycerol dehydrogenase (EC 1.1.1.6), encoded by (SEE13_RS32040 or SEE13_RS27920 or WP_000258844.1 or WP_000374031.1 or SEE13_RS24915) or (SEE13_RS32040 or SEE13_RS27920 or WP_000258844.1 or WP_000374031.1 or SEE13_RS24915).
- ATP + Glycerol → ADP + Glycerol 3-phosphate + H+ in the cytosol. Glycerol Kinase (EC 2.7.1.30), encoded by SEE13_RS27795 or WP_000136809.1.
- Dodecanoyl-ACP (n-C12:0ACP) + Glycerol 3-phosphate → 1-acyl-sn-glycerol 3-phosphate(2-) + acyl carrier protein in the cytosol. glycerol-3-phosphate acyltransferase (C12:0) (EC 2.3.1.15), encoded by (SEE13_RS36465 or WP_001272784.1) or (SEE13_RS33980 and SEE13_RS45865).
- 1-acyl-sn-glycerol 3-phosphate(2-) + Dodecanoyl-ACP (n-C12:0ACP) → acyl carrier protein + 1,2-didodecanoyl-sn-glycerol 3-phosphate in the cytosol. 1-tetradecanoyl-sn-glycerol 3-phosphate O-acyltransferase (n-C12:0) (EC 2.3.1.51), encoded by WP_000965730.1 or SEE13_RS27260.
- CTP + H+ + 1,2-didodecanoyl-sn-glycerol 3-phosphate → CDP-1,2-didodecanoylglycerol + Diphosphate in the cytosol. CDP-diacylglycerol synthetase (n-C12:0) (EC 2.7.7.41), encoded by WP_000922422.1 or SEE13_RS43765.
- CDP-1,2-didodecanoylglycerol + H2O → CMP + 2 H+ + 1,2-didodecanoyl-sn-glycerol 3-phosphate in the cytosol. CDP-Diacylglycerol pyrophostatase (n-C12:0) (EC 3.6.1.26), encoded by SEE13_RS27690 or WP_000750762.1.
- CDP-1,2-didodecanoylglycerol + Glycerol 3-phosphate → CMP + H+ + Phosphatidylglycerophosphate (didodecanoyl, n-C12:0) in the cytosol. Phosphatidylglycerol synthase (n-C12:0) (EC 2.7.8.5), encoded by SEE13_RS39985 or WP_001160192.1.
- H2O + Phosphatidylglycerophosphate (didodecanoyl, n-C12:0) → Phosphatidylglycerol (didodecanoyl, n-C12:0) + phosphate in the cytosol. phosphatidylglycerol phosphate phosphatase (n-C14:0) (EC 3.1.3.27), encoded by (SEE13_RS25750 or WP_000154063.1) or (WP_000948651.1 or SEE13_RS41020).
- CDP-1,2-didodecanoylglycerol + L-serine → CMP + H+ + phosphatidylserine (didodecanoyl, n-C12:0) in the cytosol. Phosphatidylserine syntase (n-C12:0) (EC 2.7.8.8), encoded by SEE13_RS29055.
- H+ + phosphatidylserine (didodecanoyl, n-C12:0) → CO2 + phosphatidylethanolamine (didodecanoyl, n-C12:0) in the cytosol. Phosphatidylserine decarboxylase (n-C12:0) (EC 4.1.1.65), encoded by SEE13_RS37005.
- 1-acyl-sn-glycerol 3-phosphate(2-) + H2O → laurate + Glycerol 3-phosphate + H+ in the cytosol. Lysophospholipase L1 (2-acylglycerophosphotidate, n-C12:0) (EC 3.1.1.5), encoded by WP_000487682.1 or SEE13_RS30570.
- Glycerol 3-phosphate + Myristoyl-ACP (n-C14:0ACP) → 1-tetradecanoyl-sn-glycerol 3-phosphate + acyl carrier protein in the cytosol. glycerol-3-phosphate acyltransferase (C14:0) (EC 2.3.1.15), encoded by (SEE13_RS36465 or WP_001272784.1) or (SEE13_RS45865 and SEE13_RS33980).
- 1-tetradecanoyl-sn-glycerol 3-phosphate + Myristoyl-ACP (n-C14:0ACP) → acyl carrier protein + 1,2-ditetradecanoyl-sn-glycerol 3-phosphate in the cytosol. 1-tetradecanoyl-sn-glycerol 3-phosphate O-acyltransferase (n-C14:0) (EC 2.3.1.51), encoded by WP_000965730.1 or SEE13_RS27260.
- 1-tetradecanoyl-sn-glycerol 3-phosphate + H2O → Glycerol 3-phosphate + H+ + tetradecanoate (n-C14:0) in the cytosol. Lysophospholipase L1 (2-acylglycerophosphotidate, n-C14:0) (EC 3.1.1.5), encoded by SEE13_RS30570 or WP_000487682.1.
- Glycerol 3-phosphate + cis-tetradec-7-enoyl-[acyl-carrier protein] (n-C14:1) → 1-tetradec-7-enoyl-sn-glycerol 3-phosphate + acyl carrier protein in the cytosol. glycerol-3-phosphate acyltransferase (C14:1) (EC 2.3.1.15), encoded by (WP_001272784.1 or SEE13_RS36465) or (SEE13_RS45865 and SEE13_RS33980).
- 1-tetradec-7-enoyl-sn-glycerol 3-phosphate + cis-tetradec-7-enoyl-[acyl-carrier protein] (n-C14:1) → acyl carrier protein + 1,2-ditetradec-7-enoyl-sn-glycerol 3-phosphate in the cytosol. 1-tetradec-7-enoyl-sn-glycerol 3-phosphate O-acyltransferase (n-C14:1) (EC 2.3.1.51), encoded by WP_000965730.1 or SEE13_RS27260.
- CTP + H+ + 1,2-ditetradec-7-enoyl-sn-glycerol 3-phosphate → CDP-1,2-ditetradec-7-enoylglycerol + Diphosphate in the cytosol. CDP-diacylglycerol synthetase (n-C14:1) (EC 2.7.7.41), encoded by SEE13_RS43765 or WP_000922422.1.
- CDP-1,2-ditetradec-7-enoylglycerol + H2O → CMP + 2 H+ + 1,2-ditetradec-7-enoyl-sn-glycerol 3-phosphate in the cytosol. CDP-Diacylglycerol pyrophostatase (n-C14:1) (EC 3.6.1.26), encoded by WP_000750762.1 or SEE13_RS27690.
- CDP-1,2-ditetradec-7-enoylglycerol + Glycerol 3-phosphate → CMP + H+ + Phosphatidylglycerophosphate (ditetradec-7-enoyl, n-C14:1) in the cytosol. Phosphatidylglycerol synthase (n-C14:1) (EC 2.7.8.5), encoded by SEE13_RS39985 or WP_001160192.1.
- H2O + Phosphatidylglycerophosphate (ditetradec-7-enoyl, n-C14:1) → Phosphatidylglycerol (ditetradec-7-enoyl, n-C14:1) + phosphate in the cytosol. phosphatidylglycerol phosphate phosphatase (n-C14:1) (EC 3.1.3.27), encoded by (WP_000154063.1 or SEE13_RS25750) or (SEE13_RS41020 or WP_000948651.1).
- CDP-1,2-ditetradec-7-enoylglycerol + L-serine → CMP + H+ + phosphatidylserine (ditetradec-7-enoyl, n-C14:1) in the cytosol. Phosphatidylserine syntase (n-C14:1) (EC 2.7.8.8), encoded by SEE13_RS29055.
- H+ + phosphatidylserine (ditetradec-7-enoyl, n-C14:1) → CO2 + phosphatidylethanolamine (ditetradec-7-enoyl, n-C14:1) in the cytosol. Phosphatidylserine decarboxylase (n-C14:1) (EC 4.1.1.65), encoded by SEE13_RS37005.
- 1-tetradec-7-enoyl-sn-glycerol 3-phosphate + H2O → Glycerol 3-phosphate + H+ + tetradecenoate (n-C14:1) in the cytosol. Lysophospholipase L1 (2-acylglycerophosphotidate, n-C14:1) (EC 3.1.1.5), encoded by WP_000487682.1 or SEE13_RS30570.
- Glycerol 3-phosphate + Palmitoyl-ACP (n-C16:0ACP) → 1-hexadecanoyl-sn-glycerol 3-phosphate + acyl carrier protein in the cytosol. glycerol-3-phosphate acyltransferase (C16:0) (EC 2.3.1.15), encoded by (WP_001272784.1 or SEE13_RS36465) or (SEE13_RS33980 and SEE13_RS45865).
- 1-hexadecanoyl-sn-glycerol 3-phosphate + Palmitoyl-CoA (n-C16:0CoA) → CoA + 1,2-dihexadecanoyl-sn-glycerol 3-phosphate in the cytosol. palmitoyl-1-acylglycerol-3-phosphate O-acyltransferase (EC 2.3.1.51), encoded by SEE13_RS27260 or WP_000965730.1.
- CTP + H+ + 1,2-dihexadecanoyl-sn-glycerol 3-phosphate → CDP-1,2-dihexadecanoylglycerol + Diphosphate in the cytosol. CDP-diacylglycerol synthetase (n-C16:0) (EC 2.7.7.41), encoded by WP_000922422.1 or SEE13_RS43765.
- CDP-1,2-dihexadecanoylglycerol + H2O → CMP + 2 H+ + 1,2-dihexadecanoyl-sn-glycerol 3-phosphate in the cytosol. CDP-Diacylglycerol pyrophostatase (n-C16:0) (EC 3.6.1.26), encoded by WP_000750762.1 or SEE13_RS27690.
- CDP-1,2-dihexadecanoylglycerol + Glycerol 3-phosphate → CMP + H+ + Phosphatidylglycerophosphate (dihexadecanoyl, n-C16:0) in the cytosol. Phosphatidylglycerol synthase (n-C16:0) (EC 2.7.8.5), encoded by SEE13_RS39985 or WP_001160192.1.
- H2O + Phosphatidylglycerophosphate (dihexadecanoyl, n-C16:0) → Phosphatidylglycerol (dihexadecanoyl, n-C16:0) + phosphate in the cytosol. phosphatidylglycerol phosphate phosphatase (n-C16:0) (EC 3.1.3.27), encoded by (SEE13_RS25750 or WP_000154063.1) or (SEE13_RS41020 or WP_000948651.1).
- CDP-1,2-dihexadecanoylglycerol + L-serine → CMP + H+ + phosphatidylserine (dihexadecanoyl, n-C16:0) in the cytosol. Phosphatidylserine syntase (n-C16:0) (EC 2.7.8.8), encoded by SEE13_RS29055.
- H+ + phosphatidylserine (dihexadecanoyl, n-C16:0) → CO2 + phosphatidylethanolamine (dihexadecanoyl, n-C16:0) in the cytosol. Phosphatidylserine decarboxylase (n-C16:0) (EC 4.1.1.65), encoded by SEE13_RS37005.
- 1-hexadecanoyl-sn-glycerol 3-phosphate + Palmitoyl-ACP (n-C16:0ACP) → acyl carrier protein + 1,2-dihexadecanoyl-sn-glycerol 3-phosphate in the cytosol. 1-hexadecanoyl-sn-glycerol 3-phosphate O-acyltransferase (n-C16:0) (EC 2.3.1.51), encoded by WP_000965730.1 or SEE13_RS27260.
- 1-hexadecanoyl-sn-glycerol 3-phosphate + H2O → Glycerol 3-phosphate + H+ + Hexadecanoate (n-C16:0) in the cytosol. Lysophospholipase L1 (2-acylglycerophosphotidate, n-C16:0) (EC 3.1.1.5), encoded by WP_000487682.1 or SEE13_RS30570.
- Glycerol 3-phosphate + cis-hexadec-9-enoyl-[acyl-carrier protein] (n-C16:1) → 1-hexadec-9-enoyl-sn-glycerol 3-phosphate + acyl carrier protein in the cytosol. glycerol-3-phosphate acyltransferase (C16:1) (EC 2.3.1.15), encoded by (WP_001272784.1 or SEE13_RS36465) or (SEE13_RS45865 and SEE13_RS33980).
- 1-hexadec-9-enoyl-sn-glycerol 3-phosphate + cis-hexadec-9-enoyl-[acyl-carrier protein] (n-C16:1) → acyl carrier protein + 1,2-dihexadec-9-enoyl-sn-glycerol 3-phosphate in the cytosol. 1-hexadec-7-enoyl-sn-glycerol 3-phosphate O-acyltransferase (n-C16:1) (EC 2.3.1.51), encoded by SEE13_RS27260 or WP_000965730.1.
- CTP + H+ + 1,2-dihexadec-9-enoyl-sn-glycerol 3-phosphate → CDP-1,2-dihexadec-9-enoylglycerol + Diphosphate in the cytosol. CDP-diacylglycerol synthetase (n-C16:1) (EC 2.7.7.41), encoded by SEE13_RS43765 or WP_000922422.1.
- CDP-1,2-dihexadec-9-enoylglycerol + H2O → CMP + 2 H+ + 1,2-dihexadec-9-enoyl-sn-glycerol 3-phosphate in the cytosol. CDP-Diacylglycerol pyrophostatase (n-C16:1) (EC 3.6.1.26), encoded by WP_000750762.1 or SEE13_RS27690.
- CDP-1,2-dihexadec-9-enoylglycerol + Glycerol 3-phosphate → CMP + H+ + Phosphatidylglycerophosphate (dihexadec-9-enoyl, n-C16:1) in the cytosol. Phosphatidylglycerol synthase (n-C16:1) (EC 2.7.8.5), encoded by SEE13_RS39985 or WP_001160192.1.
- H2O + Phosphatidylglycerophosphate (dihexadec-9-enoyl, n-C16:1) → Phosphatidylglycerol (dihexadec-9-enoyl, n-C16:1) + phosphate in the cytosol. phosphatidylglycerol phosphate phosphatase (n-C16:1) (EC 3.1.3.27), encoded by (WP_000154063.1 or SEE13_RS25750) or (WP_000948651.1 or SEE13_RS41020).
- CDP-1,2-dihexadec-9-enoylglycerol + L-serine → CMP + H+ + phosphatidylserine (dihexadec-9-enoyl, n-C16:1) in the cytosol. Phosphatidylserine syntase (n-C16:1) (EC 2.7.8.8), encoded by SEE13_RS29055.
- H+ + phosphatidylserine (dihexadec-9-enoyl, n-C16:1) → CO2 + phosphatidylethanolamine (dihexadec-9enoyl, n-C16:1) in the cytosol. Phosphatidylserine decarboxylase (n-C16:1) (EC 4.1.1.65), encoded by SEE13_RS37005.
- 1-hexadec-9-enoyl-sn-glycerol 3-phosphate + H2O → Glycerol 3-phosphate + H+ + Hexadecenoate (n-C16:1) in the cytosol. Lysophospholipase L1 (2-acylglycerophosphotidate, n-C16:1) (EC 3.1.1.5), encoded by SEE13_RS30570 or WP_000487682.1.
- Glycerol 3-phosphate + Octadecanoyl-ACP (n-C18:0ACP) → 1-octadecanoyl-sn-glycerol 3-phosphate + acyl carrier protein in the cytosol. glycerol-3-phosphate acyltransferase (C18:0) (EC 2.3.1.15), encoded by (WP_001272784.1 or SEE13_RS36465) or (SEE13_RS45865 and SEE13_RS33980).
- 1-octadecanoyl-sn-glycerol 3-phosphate + Stearoyl-CoA (n-C18:0CoA) → CoA + 1,2-dioctadecanoyl-sn-glycerol 3-phosphate in the cytosol. stearoyl-1-acylglycerol-3-phosphate O-acyltransferase (EC 2.3.1.51), encoded by SEE13_RS27260 or WP_000965730.1.
- CTP + H+ + 1,2-dioctadecanoyl-sn-glycerol 3-phosphate → CDP-1,2-dioctadecanoylglycerol + Diphosphate in the cytosol. CDP-diacylglycerol synthetase (n-C18:0) (EC 2.7.7.41), encoded by SEE13_RS43765 or WP_000922422.1.
- CDP-1,2-dioctadecanoylglycerol + H2O → CMP + 2 H+ + 1,2-dioctadecanoyl-sn-glycerol 3-phosphate in the cytosol. CDP-Diacylglycerol pyrophostatase (n-C18:0) (EC 3.6.1.26), encoded by WP_000750762.1 or SEE13_RS27690.
- CDP-1,2-dioctadecanoylglycerol + Glycerol 3-phosphate → CMP + H+ + Phosphatidylglycerophosphate (dioctadecanoyl, n-C18:0) in the cytosol. Phosphatidylglycerol synthase (n-C18:0) (EC 2.7.8.5), encoded by SEE13_RS39985 or WP_001160192.1.
- H2O + Phosphatidylglycerophosphate (dioctadecanoyl, n-C18:0) → Phosphatidylglycerol (dioctadecanoyl, n-C18:0) + phosphate in the cytosol. phosphatidylglycerol phosphate phosphatase (n-C18:0) (EC 3.1.3.27), encoded by (WP_000154063.1 or SEE13_RS25750) or (WP_000948651.1 or SEE13_RS41020).
- CDP-1,2-dioctadecanoylglycerol + L-serine → CMP + H+ + phosphatidylserine (dioctadecanoyl, n-C18:0) in the cytosol. Phosphatidylserine syntase (n-C18:0) (EC 2.7.8.8), encoded by SEE13_RS29055.
- H+ + phosphatidylserine (dioctadecanoyl, n-C18:0) → CO2 + phosphatidylethanolamine (dioctadecanoyl, n-C18:0) in the cytosol. Phosphatidylserine decarboxylase (n-C18:0) (EC 4.1.1.65), encoded by SEE13_RS37005.
- 1-octadecanoyl-sn-glycerol 3-phosphate + Octadecanoyl-ACP (n-C18:0ACP) → acyl carrier protein + 1,2-dioctadecanoyl-sn-glycerol 3-phosphate in the cytosol. 1-octadecanoyl-sn-glycerol 3-phosphate O-acyltransferase (n-C18:0) (EC 2.3.1.51), encoded by SEE13_RS27260 or WP_000965730.1.
- 1-octadecanoyl-sn-glycerol 3-phosphate + H2O → Glycerol 3-phosphate + H+ + octadecanoate (n-C18:0) in the cytosol. Lysophospholipase L1 (2-acylglycerophosphotidate, n-C18:0) (EC 3.1.1.5), encoded by SEE13_RS30570 or WP_000487682.1.
- Glycerol 3-phosphate + cis-octadec-11-enoyl-[acyl-carrier protein] (n-C18:1) → 1-octadec-11-enoyl-sn-glycerol 3-phosphate + acyl carrier protein in the cytosol. glycerol-3-phosphate acyltransferase (C18:1) (EC 2.3.1.15), encoded by (SEE13_RS36465 or WP_001272784.1) or (SEE13_RS33980 and SEE13_RS45865).
- 1-octadec-11-enoyl-sn-glycerol 3-phosphate + cis-octadec-11-enoyl-[acyl-carrier protein] (n-C18:1) → acyl carrier protein + 1,2-dioctadec-11-enoyl-sn-glycerol 3-phosphate in the cytosol. 1-octadec-7-enoyl-sn-glycerol 3-phosphate O-acyltransferase (n-C18:1) (EC 2.3.1.51), encoded by WP_000965730.1 or SEE13_RS27260.
- CTP + H+ + 1,2-dioctadec-11-enoyl-sn-glycerol 3-phosphate → CDP-1,2-dioctadec-11-enoylglycerol + Diphosphate in the cytosol. CDP-diacylglycerol synthetase (n-C18:1) (EC 2.7.7.41), encoded by SEE13_RS43765 or WP_000922422.1.
- CDP-1,2-dioctadec-11-enoylglycerol + H2O → CMP + 2 H+ + 1,2-dioctadec-11-enoyl-sn-glycerol 3-phosphate in the cytosol. CDP-Diacylglycerol pyrophostatase (n-C18:1) (EC 3.6.1.26), encoded by SEE13_RS27690 or WP_000750762.1.
- CDP-1,2-dioctadec-11-enoylglycerol + Glycerol 3-phosphate → CMP + H+ + Phosphatidylglycerophosphate (dioctadec-11-enoyl, n-C18:1) in the cytosol. Phosphatidylglycerol synthase (n-C18:1) (EC 2.7.8.5), encoded by WP_001160192.1 or SEE13_RS39985.
- H2O + Phosphatidylglycerophosphate (dioctadec-11-enoyl, n-C18:1) → Phosphatidylglycerol (dioctadec-11-enoyl, n-C18:1) + phosphate in the cytosol. phosphatidylglycerol phosphate phosphatase (n-C18:1) (EC 3.1.3.27), encoded by (WP_000154063.1 or SEE13_RS25750) or (WP_000948651.1 or SEE13_RS41020).
- CDP-1,2-dioctadec-11-enoylglycerol + L-serine → CMP + H+ + phosphatidylserine (dioctadec-11-enoyl, n-C18:1) in the cytosol. Phosphatidylserine syntase (n-C18:1) (EC 2.7.8.8), encoded by SEE13_RS29055.
- H+ + phosphatidylserine (dioctadec-11-enoyl, n-C18:1) → CO2 + phosphatidylethanolamine (dioctadec-11-enoyl, n-C18:1) in the cytosol. Phosphatidylserine decarboxylase (n-C18:1) (EC 4.1.1.65), encoded by SEE13_RS37005.
- 1-octadec-11-enoyl-sn-glycerol 3-phosphate + H2O → Glycerol 3-phosphate + H+ + octadecenoate (n-C18:1) in the cytosol. Lysophospholipase L1 (2-acylglycerophosphotidate, n-C18:1) (EC 3.1.1.5), encoded by SEE13_RS30570 or WP_000487682.1.
- fa4coa,Anteiso-C15:0 CoA Anteisopentadecanoyl-CoA + Glycerol 3-phosphate + H+ → 1-anteisopentadecanoyl-sn-glycerol 3-phosphate (12-methyl-tetradecanoyl, anteiso-C15) + CoA in the cytosol. anteisopentadecanoyl-glycerol-3-phosphate O-acyltransferase (EC 2.3.1.15), encoded by (SEE13_RS36465 or WP_001272784.1) or (SEE13_RS45865 and SEE13_RS33980).
- 1-anteisopentadecanoyl-sn-glycerol 3-phosphate (12-methyl-tetradecanoyl, anteiso-C15) + fa4coa,Anteiso-C15:0 CoA Anteisopentadecanoyl-CoA → CoA + H+ + 1,2-dianteisopentadecanoyl-sn-glycerol 3-phosphate (12-methyl-tetradecanoyl, anteiso-C15) in the cytosol. anteisopentadecanoyl-1-acylglycerol-3-phosphate O-acyltransferase (EC 2.3.1.51), encoded by SEE13_RS27260 or WP_000965730.1.
- CTP + H+ + 1,2-dianteisopentadecanoyl-sn-glycerol 3-phosphate (12-methyl-tetradecanoyl, anteiso-C15) → CDP-1,2-dianteisopentadecanoylglycerol (12-methyl-tetradecanoyl, anteiso-C15) + Diphosphate in the cytosol. anteisopentadecanoyl-phosphatidate cytidylyltransferase (EC 2.7.7.41), encoded by SEE13_RS43765 or WP_000922422.1.
- CDP-1,2-dianteisopentadecanoylglycerol (12-methyl-tetradecanoyl, anteiso-C15) + Glycerol 3-phosphate → CMP + H+ + Phosphatidylglycerophosphate (12-methyl-tetradecanoyl, anteiso-C15) in the cytosol. anteisopentadecanoyl-CDPdiacylglycerolsn-glycerol-3-phosphate 3-phosphatidyltransferase (EC 2.7.8.5), encoded by SEE13_RS39985 or WP_001160192.1.
- H2O + Phosphatidylglycerophosphate (12-methyl-tetradecanoyl, anteiso-C15) → Phosphatidylglycerol (12-methyl-tetradecanoyl, anteiso-C15) + phosphate in the cytosol. anteisopentadecanoyl-Phosphatidylglycerophosphate phosphohydrolase (EC 3.1.3.27), encoded by (SEE13_RS25750 or WP_000154063.1) or (SEE13_RS41020 or WP_000948651.1).
- CDP-1,2-dianteisopentadecanoylglycerol (12-methyl-tetradecanoyl, anteiso-C15) + L-serine → CMP + H+ + Phosphatidylserine (12-methyl-tetradecanoyl, anteiso-C15) in the cytosol. anteisopentadecanoyl-CDPdiacylglycerol-serine O-phosphatidyltransferase (EC 2.7.8.8), encoded by SEE13_RS29055.
- H+ + Phosphatidylserine (12-methyl-tetradecanoyl, anteiso-C15) → CO2 + Phosphatidylethanolamine (12-methyl-tetradecanoyl, anteiso-C15) in the cytosol. anteisopentadecanoyl-phosphatidylserine decarboxylase (EC 4.1.1.65), encoded by SEE13_RS37005.
- fa12coa,Anteiso-C17:0 CoA Anteisoheptadecanoyl-CoA + Glycerol 3-phosphate → 1-anteisoheptadecanoyl-sn-glycerol 3-phosphate (14-methyl-hexadecanoyl, anteiso-C17) + CoA in the cytosol. anteisoheptadecanoyl-glycerol-3-phosphate O-acyltransferase (EC 2.3.1.15), encoded by (SEE13_RS36465 or WP_001272784.1) or (SEE13_RS45865 and SEE13_RS33980).
- 1-anteisoheptadecanoyl-sn-glycerol 3-phosphate (14-methyl-hexadecanoyl, anteiso-C17) + fa12coa,Anteiso-C17:0 CoA Anteisoheptadecanoyl-CoA → CoA + 1,2-dianteisoheptadecanoyl-sn-glycerol 3-phosphate (14-methyl-hexadecanoyl, anteiso-C17) in the cytosol. anteisoheptadecanoyl-1-acylglycerol-3-phosphate O-acyltransferase (EC 2.3.1.51), encoded by WP_000965730.1 or SEE13_RS27260.
- CTP + H+ + 1,2-dianteisoheptadecanoyl-sn-glycerol 3-phosphate (14-methyl-hexadecanoyl, anteiso-C17) → CDP-1,2-dianteisoheptadecanoylglycerol (14-methyl-hexadecanoyl, anteiso-C17) + Diphosphate in the cytosol. anteisoheptadecanoyl-phosphatidate cytidylyltransferase (EC 2.7.7.41), encoded by WP_000922422.1 or SEE13_RS43765.
- CDP-1,2-dianteisoheptadecanoylglycerol (14-methyl-hexadecanoyl, anteiso-C17) + Glycerol 3-phosphate → CMP + H+ + Phosphatidylglycerophosphate (14-methyl-hexadecanoyl, anteiso-C17) in the cytosol. anteisoheptadecanoyl-CDPdiacylglycerolsn-glycerol-3-phosphate 3-phosphatidyltransferase (EC 2.7.8.5), encoded by SEE13_RS39985 or WP_001160192.1.
- H2O + Phosphatidylglycerophosphate (14-methyl-hexadecanoyl, anteiso-C17) → Phosphatidylglycerol (14-methyl-hexadecanoyl, anteiso-C17) + phosphate in the cytosol. anteisoheptadecanoyl-Phosphatidylglycerophosphate phosphohydrolase (EC 3.1.3.27), encoded by (SEE13_RS25750 or WP_000154063.1) or (SEE13_RS41020 or WP_000948651.1).
- CDP-1,2-dianteisoheptadecanoylglycerol (14-methyl-hexadecanoyl, anteiso-C17) + L-serine → CMP + H+ + Phosphatidylserine (14-methyl-hexadecanoyl, anteiso-C17) in the cytosol. anteisoheptadecanoyl-CDPdiacylglycerol-serine O-phosphatidyltransferase (EC 2.7.8.8), encoded by SEE13_RS29055.